One subsystem of BH (cumbof/muODE), a genome-scale metabolic model of an organism or community that the file does not name: 12 reactions and 11 genes.

1. methionine aminotransferase, EC 2.6.1.1, 2.6.1.57, 2.6.1.5, 2.6.1.27
   L-Tyrosine + 4-methylthio 2-oxobutyrate <-> L-Methionine + p-hydroxyphenylpyruvate  (cytosol)
   Genes: CP136423_1_1343 or CP136423_1_1814 or CP136423_1_191 or CP136423_1_2643 or CP136423_1_3022 or CP136423_1_324 or CP136423_1_363 or CP136423_1_493 or CP136423_1_752 or CP136423_1_846 or CP136423_1_990

2. 2-keto-4-methylthiobutyrate transamination, EC 2.6.1.1, 2.6.1.57, 2.6.1.27
   L-Glutamate + 4-methylthio 2-oxobutyrate <-> 2-Oxoglutarate + L-Methionine  (cytosol)
   Genes: CP136423_1_1343 or CP136423_1_1814 or CP136423_1_191 or CP136423_1_2643 or CP136423_1_3022 or CP136423_1_324 or CP136423_1_363 or CP136423_1_493 or CP136423_1_752 or CP136423_1_846 or CP136423_1_990

3. L-Aspartate:2-oxoglutarate aminotransferase, EC 2.6.1.1, 2.6.1.57, 2.6.1.27
   2-Oxoglutarate + L-Aspartate <-> L-Glutamate + Oxaloacetate  (cytosol)
   Genes: CP136423_1_1343 or CP136423_1_1814 or CP136423_1_191 or CP136423_1_2643 or CP136423_1_3022 or CP136423_1_324 or CP136423_1_363 or CP136423_1_493 or CP136423_1_752 or CP136423_1_846 or CP136423_1_990

4. L-Tryptophan:2-oxoglutarate aminotransferase, EC 2.6.1.1, 2.6.1.57, 2.6.1.27
   2-Oxoglutarate + L-Tryptophan <-> L-Glutamate + Indolepyruvate  (cytosol)
   Genes: CP136423_1_1343 or CP136423_1_1814 or CP136423_1_191 or CP136423_1_2643 or CP136423_1_3022 or CP136423_1_324 or CP136423_1_363 or CP136423_1_493 or CP136423_1_752 or CP136423_1_846 or CP136423_1_990

5. L-Phenylalanine:2-oxoglutarate aminotransferase, EC 2.6.1.1, 2.6.1.57, 2.6.1.27
   2-Oxoglutarate + L-Phenylalanine <-> L-Glutamate + Phenylpyruvate  (cytosol)
   Genes: CP136423_1_1343 or CP136423_1_1814 or CP136423_1_191 or CP136423_1_2643 or CP136423_1_3022 or CP136423_1_324 or CP136423_1_363 or CP136423_1_493 or CP136423_1_752 or CP136423_1_846 or CP136423_1_990

6. L-Tyrosine:2-oxoglutarate aminotransferase, EC 2.6.1.1, 2.6.1.57, 2.6.1.27
   2-Oxoglutarate + L-Tyrosine <-> L-Glutamate + p-hydroxyphenylpyruvate  (cytosol)
   Genes: CP136423_1_1343 or CP136423_1_1814 or CP136423_1_191 or CP136423_1_2643 or CP136423_1_3022 or CP136423_1_324 or CP136423_1_363 or CP136423_1_493 or CP136423_1_752 or CP136423_1_846 or CP136423_1_990

7. L-Cysteine:2-oxoglutarate aminotransferase, EC 2.6.1.1, 2.6.1.57, 2.6.1.27
   2-Oxoglutarate + L-Cysteine <-> L-Glutamate + Mercaptopyruvate  (cytosol)
   Genes: CP136423_1_1343 or CP136423_1_1814 or CP136423_1_191 or CP136423_1_2643 or CP136423_1_3022 or CP136423_1_324 or CP136423_1_363 or CP136423_1_493 or CP136423_1_752 or CP136423_1_846 or CP136423_1_990

8. L-Cysteate:2-oxoglutarate aminotransferase, EC 2.6.1.1, 2.6.1.57, 2.6.1.27
   2-Oxoglutarate + L-Cysteate <-> L-Glutamate + 3-Sulfopyruvate  (cytosol)
   Genes: CP136423_1_1343 or CP136423_1_1814 or CP136423_1_191 or CP136423_1_2643 or CP136423_1_3022 or CP136423_1_324 or CP136423_1_363 or CP136423_1_493 or CP136423_1_752 or CP136423_1_846 or CP136423_1_990

9. 3-Sulfino-L-alanine:2-oxoglutarate aminotransferase, EC 2.6.1.1, 2.6.1.57, 2.6.1.27
   2-Oxoglutarate + 3-Sulfinoalanine <-> L-Glutamate + 3-Sulfinopyruvate  (cytosol)
   Genes: CP136423_1_1343 or CP136423_1_1814 or CP136423_1_191 or CP136423_1_2643 or CP136423_1_3022 or CP136423_1_324 or CP136423_1_363 or CP136423_1_493 or CP136423_1_752 or CP136423_1_846 or CP136423_1_990

10. 5-Hydroxy-L-tryptophan:2-oxoglutarate aminotransferase, EC 2.6.1.1, 2.6.1.57, 2.6.1.27
   2-Oxoglutarate + 5-Hydroxy-L-tryptophan <-> L-Glutamate + 5-Hydroxyindolepyruvate  (cytosol)
   Genes: CP136423_1_1343 or CP136423_1_1814 or CP136423_1_191 or CP136423_1_2643 or CP136423_1_3022 or CP136423_1_324 or CP136423_1_363 or CP136423_1_493 or CP136423_1_752 or CP136423_1_846 or CP136423_1_990

11. L-erythro-4-Hydroxyglutamate:2-oxoglutarate aminotransferase, EC 2.6.1.1, 2.6.1.57, 2.6.1.27
   2-Oxoglutarate + (2S,4R)-2-amino-4-hydroxypentanedioate <-> L-Glutamate + (2R)-2-hydroxy-4-oxopentanedioate  (cytosol)
   Genes: CP136423_1_1343 or CP136423_1_1814 or CP136423_1_191 or CP136423_1_2643 or CP136423_1_3022 or CP136423_1_324 or CP136423_1_363 or CP136423_1_493 or CP136423_1_752 or CP136423_1_846 or CP136423_1_990

12. L-arogenate:2-oxoglutarate aminotransferase, EC 2.6.1.1, 2.6.1.57, 2.6.1.27
   Oxaloacetate + Pretyrosine <-> L-Aspartate + Prephenate  (cytosol)
   Genes: CP136423_1_1343 or CP136423_1_1814 or CP136423_1_191 or CP136423_1_2643 or CP136423_1_3022 or CP136423_1_324 or CP136423_1_363 or CP136423_1_493 or CP136423_1_752 or CP136423_1_846 or CP136423_1_990

Genes: CP136423_1_1343, CP136423_1_1814, CP136423_1_191, CP136423_1_2643, CP136423_1_3022, CP136423_1_324, CP136423_1_363, CP136423_1_493, CP136423_1_752, CP136423_1_846, CP136423_1_990

Subsystem: L-tyrosine biosynthesis I